One subsystem of iGEL601 (margu2/iGEL604-GEM), a genome-scale metabolic model of an organism or community that the file does not name: 6 reactions and 2 genes.
The model file names no subsystems; reactions are grouped by the subsystem or pathway that their identifiers have in BiGG, VMH, KEGG or MetaCyc, so a group may be only a fragment of its pathway.

reaction | equation | compartment | EC | gene rule | PMID
Caffeate:CoA ligase (AMP-forming); | ATP + CoA + Caffeate ⇌ Diphosphate + AMP + Caffeoyl-CoA | several | - | IB49_05325 | -
Ferulate:CoA ligase (AMP-forming) | ATP + CoA + Ferulate ⇌ Diphosphate + AMP + Feruloyl-CoA | several | - | IB49_05325 | -
Sinapate:CoA ligase (AMP-forming) | ATP + CoA + Sinapate ⇌ Diphosphate + AMP + Sinapoyl-CoA | several | - | IB49_05325 | -
trans-Cinnamate:CoA ligase (AMP-forming) | ATP + CoA + trans-Cinnamate ⇌ Diphosphate + AMP + Cinnamoyl-CoA | several | - | IB49_05325 | -
beta-D-Glucosyl-2-coumarinate glucohydrolase | H2O + cis-beta-D-Glucosyl-2-hydroxycinnamate ⇌ D-Glucose + cis-2-Hydroxycinnamate | several | - | IB49_08540 | -
4-coumarate:CoA ligase (AMP-forming) | ATP + CoA + 5-Hydroxyferulic acid methyl ester ⇌ Diphosphate + AMP + 5-Hydroxyferuloyl-CoA | several | - | IB49_05325 | -

Genes: IB49_05325, IB49_08540

Subsystem: Phenylpropanoid biosynthesis